Dioxin degradation - Mycolicibacterium sp. ELW1
KEGG pathway myce00621
Organism: Mycolicibacterium sp. ELW1
Genes are placed on KEGG's reference pathway by orthology. The organism may not use every step.
Only part of this genome's gene assignments is listed here.
Class: Metabolism > Xenobiotics biodegradation and metabolism

## Reactions
  4-Hydroxy-2-oxopentanoate => Pyruvate + Acetaldehyde. Acetaldehyde + Pyruvate <=> 4-Hydroxy-2-oxopentanoate (R00750, EC 4.1.3.39). Catalysed by 4-hydroxy 2-oxovalerate aldolase: dmpG (ACRDU6_29275).
